AGORA2 Escherichia coli H736: Miscellaneous
Organism: Escherichia coli H736
15 reactions and 28 genes.

1. ADP:alpha-D-aldose-1-phosphate adenylyltransferase
   ADP + beta-L-Aldose 1-phosphate ⇌ ADP-aldose + hydrogenphosphate  (cytosol)
   Genes: WP_001090386.1

2. Amide hydrolase
   Amide + Water ⇌ R total + Ammonium  (cytosol)
   Genes: WP_001298964.1 or ECHG_RS01595

3. cyclic 2,3-diphosphoglycerate synthase
   2,3-bisphosphonato-D-glycerate(5-) + ATP + proton ⇌ ADP + Cyclic 2,3-bisphospho-D-glycerate + hydrogenphosphate  (cytosol)
   Genes: WP_001219242.1 or ECHG_RS07455

4. D-Glyceraldehyde 3-phosphate phosphatase
   L-arginine + Glyceraldehyde 3-phosphate ⇌ proton + L-N2-(2-Carboxyethyl)arginine + hydrogenphosphate  (cytosol)
   Genes: WP_000357259.1 or ECHG_RS05315

5. Carboxylic Acid Dissociation, EC 4.2.1.1
   Carbon dioxide + Water ⇌ proton + Bicarbonate  (cytosol)
   Genes: ECHG_RS20575 or WP_000658652.1 or ECHG_RS19345 or WP_000651599.1

6. Peptidylproline Cis-Trans-Isomerase, EC 5.2.1.8
   Peptidylproline-(Omega=0) ⇌ Peptidylproline-(Omega=180)  (cytosol)
   Genes: WP_000861334.1

7. Aminoacyl-tRNA Aminoacylhydrolase, EC 3.1.1.29
   N-Substituted-Aminoacyl-tRNA + Water → N-Substituted-Amino-Acid + tRNA  (cytosol)
   Genes: ECHG_RS02240

8. S-Adenosyl-L-Methionine:2- (3-Carboxy-3-Aminopropyl)-L-Histidine Methyltransferase, EC 2.1.1.98
   Peptide-2-[3-Carboxy-3-(Methylammonio)Propyl]-L-Histidine + S-Adenosyl-L-homocysteine + proton ⇌ Peptide-2-(3-Carboxy-3-Aminopropyl)-L-Histidine + S-Adenosyl-L-methionine  (cytosol)
   Genes: WP_000068701.1

9. alcohol:NAD+ oxidoreductase
   2-Hydroxymethylnaphthalene + Nicotinamide adenine dinucleotide ⇌ 2-Naphthaldehyde + proton + Nicotinamide adenine dinucleotide - reduced  (cytosol)
   Genes: ECHG_RS00125 or ECHG_RS15030 or ECHG_RS19405 or ECHG_RS03385 or WP_001575402.1 or WP_000741518.1 or WP_001058802.1 or ECHG_RS13785

10. alcohol:NAD+ oxidoreductase
   1-Hydroxymethylnaphthalene + Nicotinamide adenine dinucleotide ⇌ 1-Naphthaldehyde + proton + Nicotinamide adenine dinucleotide - reduced  (cytosol)
   Genes: ECHG_RS19405 or ECHG_RS15030 or ECHG_RS00125 or WP_000741518.1 or WP_001575402.1 or ECHG_RS03385 or ECHG_RS13785 or WP_001058802.1

11. NAD+:peptide-diphthamide N-(ADP-D-ribosyl)transferase
   Nicotinamide adenine dinucleotide + Peptide diphthamide ⇌ proton + Nicotinamide + Peptide N-(ADP-D-ribosyl)diphthamide  (cytosol)
   Genes: ECHG_RS21290 or WP_000477811.1

12. primary_alcohol:NAD+ oxidoreductase
   Primary alcohol + Nicotinamide adenine dinucleotide ⇌ Aldehyde + proton + Nicotinamide adenine dinucleotide - reduced  (cytosol)
   Genes: WP_001058802.1 or ECHG_RS13785 or ECHG_RS03385 or WP_001575402.1 or WP_000741518.1 or ECHG_RS00125 or ECHG_RS15030 or ECHG_RS19405

13. [Acetyl-CoA carboxylase] phosphate phosphohydrolase
   [Acetyl-CoA carboxylase] phosphate + Water ⇌ [Acetyl-CoA carboxylase] + proton + hydrogenphosphate  (cytosol)
   Genes: WP_024186399.1 or WP_000460414.1

14. Peroxidase (Multiple Substrates), EC 1.11.1.21, 1.11.1.6, 1.11.1.7
   Hydrogen peroxide + methanol → formaldehyde + 2 Water  (cytosol)
   Genes: (ECHG_RS01665 or ECHG_RS12570) or ECHG_RS01665

15. Secondary_alcohol:NAD+ oxidoreductase
   Secondary alcohol + Nicotinamide adenine dinucleotide ⇌ proton + Ketone + Nicotinamide adenine dinucleotide - reduced  (cytosol)
   Genes: ECHG_RS15030 or ECHG_RS19405 or ECHG_RS00125 or ECHG_RS13785 or WP_001058802.1 or WP_000741518.1 or WP_001575402.1 or ECHG_RS03385